Citrate cycle (TCA cycle) in an organism or community that the file does not name
Subsystem of . (ModelSEED/MicrobiomeNotebooks), a genome-scale metabolic model of an organism or community that the file does not name. It holds 7 reactions and 9 genes.
The model file names no subsystems; reactions are grouped by the subsystem or pathway that their identifiers have in BiGG, VMH, KEGG or MetaCyc, so a group may be only a fragment of its pathway.

1. Pyruvate:carbon-dioxide ligase (ADP-forming) (rxn00250_c0), EC 6.4.1.1
   ATP + Pyruvate + H2CO3 <-> ADP + Phosphate + Oxaloacetate + H+  (cytosol)
   Genes: DDCNLE_05150

2. acetyl-CoA:oxaloacetate C-acetyltransferase (thioester-hydrolysing) (rxn00256_c0), EC 2.3.3.1, 2.3.3.16, 2.3.3.3
   H2O + Acetyl-CoA + Oxaloacetate -> CoA + H+ + Citrate  (cytosol)
   Genes: DDCNLE_03970

3. citrate hydro-lyase (cis-aconitate-forming) (rxn00974_c0), EC 4.2.1.3, 4.2.1.4
   Citrate <-> H2O + cis-Aconitate  (cytosol)
   Genes: DDCNLE_07090

4. isocitrate hydro-lyase (cis-aconitate-forming) (rxn01388_c0), EC 4.2.1.3
   Isocitrate <-> H2O + cis-Aconitate  (cytosol)
   Genes: DDCNLE_07090

5. (S)-malate hydro-lyase (fumarate-forming) (rxn00799_c0), EC 4.2.1.2
   L-Malate <-> H2O + Fumarate  (cytosol)
   Genes: DDCNLE_03780 or DDCNLE_03775

6. Isocitrate:NAD+ oxidoreductase (decarboxylating) (rxn00505_c0), EC 1.1.1.286, 1.1.1.41
   NAD + Isocitrate -> NADH + CO2 + 2-Oxoglutarate  (cytosol)

7. 2-oxoglutarate:ferredoxin oxidoreductase (decarboxylating) (rxn14048_c0), EC 1.2.7.3
   CoA + 2-Oxoglutarate + 2 Oxidizedferredoxin -> CO2 + H+ + Succinyl-CoA + 2 Reducedferredoxin  (cytosol)
   Genes: DDCNLE_01185 and DDCNLE_01180 and DDCNLE_01175 and DDCNLE_01190